nitrate reduction VI (assimilatory) in an organism or community that the file does not name
Subsystem of Ectocarpus_Saccharina_orthofinder (natJimenez/eukaryo_methods), a genome-scale metabolic model of an organism or community that the file does not name. It holds 3 reactions and 9 genes.

1. ferredoxin--nitrite reductase
   nitrite + 6 a reduced ferredoxin [iron-sulfur] cluster + 8 H+ → ammonium + 2 H2O + 6 an oxidized ferredoxin [iron-sulfur] cluster  (cytosol)
   Genes: CBJ25514.1

2. glutamine synthetase
   ammonium + ATP + L-glutamate → phosphate + H+ + ADP + L-glutamine  (cytosol)
   Genes: (CBJ29412.1) or (CBJ30365.1 and CBJ30366.1 and CBN75223.1)

3. glutamate dehydrogenase
   L-glutamate + H2O + NADP+ ⇌ ammonium + 2-oxoglutarate + NADPH + H+  (cytosol)
   Genes: (CBN74525.1) or (CBJ33582.1) or (CBJ26319.1) or (CBN78176.1)

Genes: CBJ25514.1, CBJ29412.1, CBJ30365.1, CBJ30366.1, CBN75223.1, CBN74525.1, CBJ33582.1, CBJ26319.1, CBN78176.1